Pathway: Lysine degradation - Aeromonas hydrophila YL17
KEGG pathway ahd00310
Organism: Aeromonas hydrophila YL17 (Prokaryotes > Bacteria > other Gammaproteobacteria > Aeromonas)
Genes are placed on KEGG's reference pathway by orthology. The organism may not use every step.
Class: Metabolism > Amino acid metabolism

[Lysine degradation, bacteria, L-lysine => glutarate => succinate/acetyl-CoA (module M00957, partly present)]
(1) L-Lysine => 5-Aminopentanamide. Reaction R00449. No gene is listed for this step.
(2) 5-Aminopentanamide => 5-Aminopentanoate. Reaction R02273. No gene is listed for this step.
(3) 5-Aminopentanoate <=> 5-Oxopentanoate. 5-Aminopentanoate + 2-Oxoglutarate <=> 5-Oxopentanoate + L-Glutamate (R02274, EC 2.6.1.48). Catalysed by 4-aminobutyrate aminotransferase / (S)-3-amino-2-methylpropionate transaminase / 5-aminovalerate transaminase: AI20_04420.
(4) 5-Oxopentanoate <=> Glutarate. 5-Oxopentanoate + NAD+ + H2O <=> Glutarate + NADH + H+ (R02401, EC 1.2.1.20). Catalysed by succinate-semialdehyde dehydrogenase / glutarate-semialdehyde dehydrogenase: gabD (AI20_04425).
(5) Glutarate + 2-Oxoglutarate => (S)-2-Hydroxyglutarate + Succinate. Reaction R12216. No gene is listed for this step.
(6) (S)-2-Hydroxyglutarate => 2-Oxoglutarate. Reaction R12217. No gene is listed for this step.
(7) From the product of step 4: Glutarate => Glutaryl-CoA. Glutarate + Succinyl-CoA <=> Glutaryl-CoA + Succinate (R13035, EC 2.8.3.-). Catalysed by glutaryl-CoA transferase: AI20_12985.
(8) Glutaryl-CoA => Crotonoyl-CoA. Glutaryl-CoA + Electron-transferring flavoprotein <=> Crotonoyl-CoA + Reduced electron-transferring flavoprotein + CO2 (R02488, EC 1.3.8.6). Catalysed by glutaryl-CoA dehydrogenase: AI20_12990.
(9) Crotonoyl-CoA => (S)-3-Hydroxybutanoyl-CoA. (S)-3-Hydroxybutanoyl-CoA <=> Crotonoyl-CoA + H2O (R03026, EC 4.2.1.17). Catalysed by 3-hydroxyacyl-CoA dehydrogenase / enoyl-CoA hydratase / 3-hydroxybutyryl-CoA epimerase: fadJ (AI20_07810); 3-hydroxyacyl-CoA dehydrogenase / enoyl-CoA hydratase / 3-hydroxybutyryl-CoA epimerase / enoyl-CoA isomerase: fadB (AI20_18810).
(10) (S)-3-Hydroxybutanoyl-CoA <=> Acetoacetyl-CoA. (S)-3-Hydroxybutanoyl-CoA + NAD+ <=> Acetoacetyl-CoA + NADH + H+ (R01975, EC 1.1.1.35). Catalysed by 3-hydroxyacyl-CoA dehydrogenase / enoyl-CoA hydratase / 3-hydroxybutyryl-CoA epimerase: fadJ; 3-hydroxyacyl-CoA dehydrogenase / enoyl-CoA hydratase / 3-hydroxybutyryl-CoA epimerase / enoyl-CoA isomerase: fadB.
(11) Acetoacetyl-CoA => Acetyl-CoA. 2 Acetyl-CoA <=> CoA + Acetoacetyl-CoA (R00238, EC 2.3.1.9). Catalysed by acetyl-CoA C-acetyltransferase: AI20_07745.

[Lysine degradation, bacteria, L-lysine => succinate (module M00956, partly present)]
(1) L-Lysine => Cadaverine. L-Lysine <=> Cadaverine + CO2 (R00462, EC 4.1.1.18). Catalysed by lysine decarboxylase: AI20_13250.
(2) Cadaverine => 5-Aminopentanal. Reaction R12214. No gene is listed for this step.
(3) 5-Aminopentanal => 5-Aminopentanoate. 5-Aminopentanal + NAD+ + H2O <=> 5-Aminopentanoate + NADH + H+ (R12215, EC 1.2.1.19). Catalysed by aminobutyraldehyde dehydrogenase: AI20_00115.
(4) 5-Aminopentanoate <=> 5-Oxopentanoate. Reaction R02274 (AI20_04420), as in step 3 of module M00957.
(5) 5-Oxopentanoate <=> Glutarate. Reaction R02401 (gabD), as in step 4 of module M00957.
(6) Glutarate + 2-Oxoglutarate => (S)-2-Hydroxyglutarate + Succinate. Reaction R12216. No gene is listed for this step.
(7) (S)-2-Hydroxyglutarate => 2-Oxoglutarate. Reaction R12217. No gene is listed for this step.

[Further reactions]
  L-Lysine <=> D-Lysine (R00460, EC 5.1.1.10). Catalysed by amino-acid racemase: AI20_01410; amino-acid racemase: AI20_06420.
  (R)-2-Hydroxyglutarate <=> 2-Oxoglutarate (R13036, EC 1.1.-.-). Catalysed by (R)-2-hydroxyglutarate dehydrogenase: AI20_06205.
  [Dihydrolipoyllysine-residue succinyltransferase] S-glutaryldihydrolipoyllysine => Glutaryl-CoA. Glutaryl-CoA + Enzyme N6-(dihydrolipoyl)lysine <=> CoA + [Dihydrolipoyllysine-residue succinyltransferase] S-glutaryldihydrolipoyllysine (R02571, EC 2.3.1.61). Catalysed by 2-oxoglutarate dehydrogenase E2 component (dihydrolipoamide succinyltransferase): AI20_09530.
  Enzyme N6-(dihydrolipoyl)lysine => Enzyme N6-(lipoyl)lysine. Enzyme N6-(dihydrolipoyl)lysine + NAD+ <=> Enzyme N6-(lipoyl)lysine + NADH + H+ (R07618, EC 1.8.1.4). Catalysed by dihydrolipoyl dehydrogenase: AI20_21785.
  4-Trimethylammoniobutanal => 4-Trimethylammoniobutanoate. 4-Trimethylammoniobutanal + NAD+ + H2O <=> 4-Trimethylammoniobutanoate + NADH + H+ (R03283, EC 1.2.1.3). Catalysed by aldehyde dehydrogenase (NAD+): AI20_12750.
